Propanoate metabolism in Mycoplasmoides pneumoniae
Subsystem of 2104.332 (emmamglass/ProbioticsAndWomensHealth), a genome-scale metabolic model of Mycoplasmoides pneumoniae. It holds 3 reactions and 3 genes.
The model file names no subsystems; reactions are grouped by the subsystem or pathway that their identifiers have in BiGG, VMH, KEGG or MetaCyc, so a group may be only a fragment of its pathway.
Gene identifiers with a prefix, such as mpm:MPNA5330, appear to be sequence matches in KEGG and can belong to other species.

- Propionate + ATP <=> Propionyl phosphate + ADP in the cytosol. ATP:propanoate phosphotransferase (EC 2.7.2.1, 2.7.2.15), encoded by mpm:MPNA5330.
- Propionyl-CoA + Phosphate <=> CoA + Propionyl phosphate in the cytosol. PTAALT-RXN (EC 2.3.1.-, 2.3.1.222, 2.3.1.8), encoded by mpj:MPNE_0501.
- 2-Hydroxybutyrate + NAD <=> 2-Oxobutyrate + NADH + H+ in the cytosol. 2-Hydroxybutyrate:NAD+ oxidoreductase (EC 1.1.1.27), encoded by mpj:MPNE_0786.